One subsystem of pcSecYeast_NG (edkerk/pcSecYeastSpecies), a genome-scale metabolic model of Saccharomyces cerevisiae S288C: 9715 reactions and 290 genes (part 1 of 43).
The model file names no subsystems; reactions are grouped by the subsystem or pathway that their identifiers have in BiGG, VMH, KEGG or MetaCyc, so a group may be only a fragment of its pathway.

reaction | equation | compartment | EC | gene rule | PMID
1,3-beta-glucan synthase | UDP-D-glucose [cytoplasm] => H+ [cytoplasm] + (1->3)-beta-D-glucan [cell envelope] + UDP [cytoplasm] | several | - | GSC2 | -
(1->3)-beta-D-glucan transport | (1->3)-beta-D-glucan [cell envelope] <=> (1->3)-beta-D-glucan [cytoplasm] | several | - | - | -
carbohydrate pseudoreaction | 0.748515 (1->3)-beta-D-glucan [cell envelope] + 0.250092 (1->6)-beta-D-glucan [cell envelope] + 0.138276 trehalose [cytoplasm] + 0.361415 glycogen [cytoplasm] + 0.71094 mannan [cytoplasm] => carbohydrate [cytoplasm] | several | - | - | -
1,3-beta-glucan synthase | UDP-D-glucose [cytoplasm] => H+ [cytoplasm] + (1->3)-beta-D-glucan [cell envelope] + UDP [cytoplasm] | several | - | FKS3 | -
1,3-beta-glucan synthase | UDP-D-glucose [cytoplasm] => H+ [cytoplasm] + (1->3)-beta-D-glucan [cell envelope] + UDP [cytoplasm] | several | - | FKS1 and ELO2 | -
1,6-beta-glucan synthase | UDP-D-glucose [cytoplasm] => H+ [cytoplasm] + UDP [cytoplasm] + (1->6)-beta-D-glucan [cell envelope] | several | - | SKN1 | -
1,6-beta-glucan synthase | UDP-D-glucose [cytoplasm] => H+ [cytoplasm] + UDP [cytoplasm] + (1->6)-beta-D-glucan [cell envelope] | several | - | KRE6 | -
ATP synthase | 3 H+ [cytoplasm] + phosphate [mitochondrion] + ADP [mitochondrion] => 2 H+ [mitochondrion] + H2O [mitochondrion] + ATP [mitochondrion] | several | - | ATP8 and ATP6 and OLI1 and ATP1 and ATP3 and ATP16 and ATP5 and TIM11 and ATP17 and ATP2 and ATP7 and ATP14 and ATP18 and ATP4 and ATP15 | -
ATP synthase | 3 H+ [cytoplasm] + phosphate [mitochondrion] + ADP [mitochondrion] => 2 H+ [mitochondrion] + H2O [mitochondrion] + ATP [mitochondrion] | several | - | ATP8 and ATP6 and OLI1 and ATP1 and ATP3 and ATP16 and ATP5 and ATP17 and ATP2 and ATP7 and ATP14 and ATP18 and ATP4 and ATP15 and ATP20 | -
ATP synthase | 3 H+ [cytoplasm] + phosphate [mitochondrion] + ADP [mitochondrion] => 2 H+ [mitochondrion] + H2O [mitochondrion] + ATP [mitochondrion] | several | - | ATP8 and ATP6 and OLI1 and ATP1 and ATP3 and ATP16 and ATP5 and TIM11 and ATP17 and ATP2 and ATP7 and ATP14 and ATP18 and ATP4 and ATP15 and ATP12 and ATP10 and ATP11 and ATP19 and VMA9 | -
ATPase, cytosolic | H2O [cytoplasm] + ATP [cytoplasm] => phosphate [cytoplasm] + ADP [cytoplasm] + H+ [extracellular] | several | - | PMP1 and PMP2 and PMA1 | -
ATPase, cytosolic | H2O [cytoplasm] + ATP [cytoplasm] => phosphate [cytoplasm] + ADP [cytoplasm] + H+ [extracellular] | several | - | PMP1 and PMP2 and PMA2 | -
ATPase, cytosolic | H2O [cytoplasm] + ATP [cytoplasm] => phosphate [cytoplasm] + ADP [cytoplasm] + H+ [extracellular] | several | - | YND1 | -
chitin deacetylase | H2O [cytoplasm] + chitin [cytoplasm] => H+ [cytoplasm] + acetate [cytoplasm] + chitosan [cell envelope] | several | - | CDA1 | -
acetate transport | acetate [cytoplasm] => acetate [extracellular] | several | - | ADY2 | -
acetate transport | acetate [extracellular] => acetate [cytoplasm] | several | - | ADY2 | -
acetate transport | acetate [cytoplasm] <=> acetate [nucleus] | several | - | - | -
acetate transport | acetate [cytoplasm] <=> acetate [endoplasmic reticulum] | several | - | - | -
chitin deacetylase | H2O [cytoplasm] + chitin [cytoplasm] => H+ [cytoplasm] + acetate [cytoplasm] + chitosan [cell envelope] | several | - | CDA2 | -
NADH dehydrogenase, cytosolic/mitochondrial | H+ [cytoplasm] + NADH [cytoplasm] + ubiquinone-6 [mitochondrion] => NAD [cytoplasm] + ubiquinol-6 [mitochondrion] | several | - | NDE2 | -
NADH dehydrogenase, cytosolic/mitochondrial | H+ [cytoplasm] + NADH [cytoplasm] + ubiquinone-6 [mitochondrion] => NAD [cytoplasm] + ubiquinol-6 [mitochondrion] | several | - | NDE1 | -
taurcholate via ABC system | H2O [cytoplasm] + ATP [cytoplasm] + taurocholic acid [cytoplasm] => H+ [cytoplasm] + phosphate [cytoplasm] + ADP [cytoplasm] + taurocholic acid [vacuole] | several | - | YBT1 | -
V-ATPase, Golgi | H+ [cytoplasm] + H2O [cytoplasm] + ATP [cytoplasm] => phosphate [cytoplasm] + ADP [cytoplasm] + 2 H+ [Golgi] | several | - | VMA2 and VMA1 and VMA3 and VMA8 and VMA7 and VMA16 and VMA10 and VMA5 and VMA6 and STV1 and VMA4 and VMA11 and VMA13 | -
V-ATPase, vacuole | H+ [cytoplasm] + H2O [cytoplasm] + ATP [cytoplasm] => phosphate [cytoplasm] + ADP [cytoplasm] + 2 H+ [vacuole] | several | - | VMA2 and VMA1 and VMA3 and VMA8 and VMA7 and VMA16 and VMA10 and VMA5 and VMA6 and VPH1 and VMA4 and VMA11 and VMA13 | -
(R)-mevalonate transport | (R)-mevalonate [extracellular] <=> (R)-mevalonate [cytoplasm] | several | - | - | -
(R,R)-butanediol transport | (R,R)-2,3-butanediol [cytoplasm] <=> (R,R)-2,3-butanediol [extracellular] | several | - | - | -
2-methylbutyl transport | 2-methylbutyl acetate [cytoplasm] => 2-methylbutyl acetate [extracellular] | several | - | - | -
3-hexaprenyl-4,5-dihydroxybenzoate transport | 3-hexaprenyl-4,5-dihydroxybenzoic acid [cytoplasm] <=> 3-hexaprenyl-4,5-dihydroxybenzoic acid [mitochondrion] | several | - | - | -
4-aminobutyrate transport | H+ [extracellular] + gamma-aminobutyrate [extracellular] => H+ [cytoplasm] + gamma-aminobutyrate [cytoplasm] | several | - | UGA4 | -
4-aminobutyrate transport | gamma-aminobutyrate [cytoplasm] <=> gamma-aminobutyrate [mitochondrion] | several | - | - | -
4-aminobutyrate transport | H+ [extracellular] + gamma-aminobutyrate [extracellular] => H+ [cytoplasm] + gamma-aminobutyrate [cytoplasm] | several | - | PUT4 | -
5-aminolevulinate transport | H+ [extracellular] + 5-aminolevulinate [extracellular] => H+ [cytoplasm] + 5-aminolevulinate [cytoplasm] | several | - | UGA4 | -
5-aminolevulinate transport | 5-aminolevulinate [cytoplasm] <=> 5-aminolevulinate [mitochondrion] | several | - | - | -
5-formyltetrahydrofolic acid transport | 5-formyltetrahydrofolic acid [extracellular] <=> 5-formyltetrahydrofolic acid [cytoplasm] | several | - | - | -
acetic ester transport | ethyl acetate [cytoplasm] => ethyl acetate [extracellular] | several | - | - | -
adenine transport | H+ [extracellular] + adenine [extracellular] => H+ [cytoplasm] + adenine [cytoplasm] | several | - | FCY2 | -
adenine transport | adenine [cytoplasm] <=> adenine [mitochondrion] | several | - | - | -
adenine transport | H+ [extracellular] + adenine [extracellular] => H+ [cytoplasm] + adenine [cytoplasm] | several | - | FCY21 | -
adenine transport | H+ [extracellular] + adenine [extracellular] => H+ [cytoplasm] + adenine [cytoplasm] | several | - | FCY22 | -
adenine transport | H+ [extracellular] + adenine [extracellular] => H+ [cytoplasm] + adenine [cytoplasm] | several | - | TPN1 | -
adenosine transport | H+ [extracellular] + adenosine [extracellular] => H+ [cytoplasm] + adenosine [cytoplasm] | several | - | FUN26 | -
ADP/ATP transporter | ATP [mitochondrion] + ADP [cytoplasm] => ATP [cytoplasm] + ADP [mitochondrion] | several | - | PET9 | -
ADP/ATP transporter | ATP [cytoplasm] + ADP [mitochondrion] => ATP [mitochondrion] + ADP [cytoplasm] | several | - | PET9 | -
ADP/ATP transporter | ATP [mitochondrion] + ADP [cytoplasm] => ATP [cytoplasm] + ADP [mitochondrion] | several | - | AAC3 | -
ADP/ATP transporter | ATP [cytoplasm] + ADP [mitochondrion] => ATP [mitochondrion] + ADP [cytoplasm] | several | - | AAC3 | -
ADP/ATP transporter | ATP [mitochondrion] + ADP [cytoplasm] => ATP [cytoplasm] + ADP [mitochondrion] | several | - | AAC1 | -
ADP/ATP transporter | ATP [cytoplasm] + ADP [mitochondrion] => ATP [mitochondrion] + ADP [cytoplasm] | several | - | AAC1 | -
ADP/ATP transporter | H+ [peroxisome] + ATP [cytoplasm] + ADP [peroxisome] => H+ [cytoplasm] + ADP [cytoplasm] + ATP [peroxisome] | several | - | ANT1 | -
allantoate uniport | allantoate [extracellular] => allantoate [cytoplasm] | several | - | DAL5 | -
allantoin uniport | allantoin [extracellular] => allantoin [cytoplasm] | several | - | DAL4 | -
ammonia transport | ammonium [extracellular] => ammonium [cytoplasm] | several | - | ATO3 | -
ammonia transport | ammonium [cytoplasm] => ammonium [extracellular] | several | - | ATO3 | -
ammonia transport | ammonium [extracellular] => ammonium [cytoplasm] | several | - | MEP1 | -
ammonia transport | ammonium [cytoplasm] => ammonium [extracellular] | several | - | MEP1 | -
ammonia transport | ammonium [extracellular] => ammonium [cytoplasm] | several | - | MEP2 | -
ammonia transport | ammonium [cytoplasm] => ammonium [extracellular] | several | - | MEP2 | -
ammonia transport | ammonium [extracellular] => ammonium [cytoplasm] | several | - | MEP3 | -
ammonia transport | ammonium [cytoplasm] => ammonium [extracellular] | several | - | MEP3 | -
AMP/ATP transporter | H+ [peroxisome] + ATP [cytoplasm] + AMP [peroxisome] => H+ [cytoplasm] + AMP [cytoplasm] + ATP [peroxisome] | several | - | ANT1 | -
biotin uptake | H+ [extracellular] + biotin [extracellular] => H+ [cytoplasm] + biotin [cytoplasm] | several | - | VHT1 | -
ceramide-2' (sphinganine:n-C24:0OH) transport | ceramide-2' (C24) [endoplasmic reticulum] <=> ceramide-2' (C24) [Golgi] | several | - | - | -
IPC synthase (PI (1-16:0, 2-16:1) ceramide-2' (C24)) | ceramide-2' (C24) [Golgi] + 1-phosphatidyl-1D-myo-inositol (1-16:0, 2-16:1) [Golgi membrane] => inositol-P-ceramide B' (C24) [Golgi] + diglyceride (1-16:0, 2-16:1) [Golgi membrane] | several | - | KEI1 and AUR1 | -
inositol-P-ceramide B' (C24) [Golgi] SLIME rxn | inositol-P-ceramide B' (C24) [Golgi] => 0.910264 inositol-P-ceramide backbone [Golgi] + 0.284483 C18:0 chain [cytoplasm] + 0.368644 C24:0 chain [cytoplasm] | several | - | - | -
inositol-P-ceramide transport | inositol-P-ceramide backbone [Golgi] => inositol-P-ceramide backbone [cytoplasm] | several | - | - | -
IPC transport | inositol-P-ceramide B' (C24) [Golgi] <=> inositol-P-ceramide B' (C24) [endoplasmic reticulum] | several | - | - | -
diglyceride (1-16:0, 2-16:1) transport, ER membrane-Golgi membrane | diglyceride (1-16:0, 2-16:1) [endoplasmic reticulum membrane] <=> diglyceride (1-16:0, 2-16:1) [Golgi membrane] | several | - | - | -
IPC synthase (PI (1-16:1, 2-16:1) ceramide-2' (C24)) | ceramide-2' (C24) [Golgi] + 1-phosphatidyl-1D-myo-inositol (1-16:1, 2-16:1) [Golgi membrane] => inositol-P-ceramide B' (C24) [Golgi] + diglyceride (1-16:1, 2-16:1) [Golgi membrane] | several | - | KEI1 and AUR1 | -
diglyceride (1-16:1, 2-16:1) transport, ER membrane-Golgi membrane | diglyceride (1-16:1, 2-16:1) [endoplasmic reticulum membrane] <=> diglyceride (1-16:1, 2-16:1) [Golgi membrane] | several | - | - | -
IPC synthase (PI (1-18:0, 2-16:1) ceramide-2' (C24)) | ceramide-2' (C24) [Golgi] + 1-phosphatidyl-1D-myo-inositol (1-18:0, 2-16:1) [Golgi membrane] => inositol-P-ceramide B' (C24) [Golgi] + diglyceride (1-18:0, 2-16:1) [Golgi membrane] | several | - | KEI1 and AUR1 | -
diglyceride (1-18:0, 2-16:1) transport, ER membrane-Golgi membrane | diglyceride (1-18:0, 2-16:1) [endoplasmic reticulum membrane] <=> diglyceride (1-18:0, 2-16:1) [Golgi membrane] | several | - | - | -
IPC synthase (PI (1-18:1, 2-16:1) ceramide-2' (C24)) | ceramide-2' (C24) [Golgi] + 1-phosphatidyl-1D-myo-inositol (1-18:1, 2-16:1) [Golgi membrane] => inositol-P-ceramide B' (C24) [Golgi] + diglyceride (1-18:1, 2-16:1) [Golgi membrane] | several | - | KEI1 and AUR1 | -
diglyceride (1-18:1, 2-16:1) transport, ER membrane-Golgi membrane | diglyceride (1-18:1, 2-16:1) [endoplasmic reticulum membrane] <=> diglyceride (1-18:1, 2-16:1) [Golgi membrane] | several | - | - | -
IPC synthase (PI (1-16:0, 2-18:1) ceramide-2' (C24)) | ceramide-2' (C24) [Golgi] + 1-phosphatidyl-1D-myo-inositol (1-16:0, 2-18:1) [Golgi membrane] => inositol-P-ceramide B' (C24) [Golgi] + diglyceride (1-16:0, 2-18:1) [Golgi membrane] | several | - | KEI1 and AUR1 | -
diglyceride (1-16:0, 2-18:1) transport, ER membrane-Golgi membrane | diglyceride (1-16:0, 2-18:1) [endoplasmic reticulum membrane] <=> diglyceride (1-16:0, 2-18:1) [Golgi membrane] | several | - | - | -
IPC synthase (PI (1-16:1, 2-18:1) ceramide-2' (C24)) | ceramide-2' (C24) [Golgi] + 1-phosphatidyl-1D-myo-inositol (1-16:1, 2-18:1) [Golgi membrane] => inositol-P-ceramide B' (C24) [Golgi] + diglyceride (1-16:1, 2-18:1) [Golgi membrane] | several | - | KEI1 and AUR1 | -
diglyceride (1-16:1, 2-18:1) transport, ER membrane-Golgi membrane | diglyceride (1-16:1, 2-18:1) [endoplasmic reticulum membrane] <=> diglyceride (1-16:1, 2-18:1) [Golgi membrane] | several | - | - | -
IPC synthase (PI (1-18:0, 2-18:1) ceramide-2' (C24)) | ceramide-2' (C24) [Golgi] + 1-phosphatidyl-1D-myo-inositol (1-18:0, 2-18:1) [Golgi membrane] => inositol-P-ceramide B' (C24) [Golgi] + diglyceride (1-18:0, 2-18:1) [Golgi membrane] | several | - | KEI1 and AUR1 | -
diglyceride (1-18:0, 2-18:1) transport, ER membrane-Golgi membrane | diglyceride (1-18:0, 2-18:1) [endoplasmic reticulum membrane] <=> diglyceride (1-18:0, 2-18:1) [Golgi membrane] | several | - | - | -
IPC synthase (PI (1-18:1, 2-18:1) ceramide-2' (C24)) | ceramide-2' (C24) [Golgi] + 1-phosphatidyl-1D-myo-inositol (1-18:1, 2-18:1) [Golgi membrane] => inositol-P-ceramide B' (C24) [Golgi] + diglyceride (1-18:1, 2-18:1) [Golgi membrane] | several | - | KEI1 and AUR1 | -
diglyceride (1-18:1, 2-18:1) transport, ER membrane-Golgi membrane | diglyceride (1-18:1, 2-18:1) [endoplasmic reticulum membrane] <=> diglyceride (1-18:1, 2-18:1) [Golgi membrane] | several | - | - | -
ceramide-2' (C24) [Golgi] SLIME rxn | ceramide-2' (C24) [Golgi] => 0.284483 C18:0 chain [cytoplasm] + 0.368644 C24:0 chain [cytoplasm] + 0.668141 ceramide backbone [Golgi] | several | - | - | -
ceramide transport | ceramide backbone [Golgi] => ceramide backbone [cytoplasm] | several | - | - | -
ceramide-2' (sphinganine:n-C26:0OH) transport | ceramide-2' (C26) [endoplasmic reticulum] <=> ceramide-2' (C26) [Golgi] | several | - | - | -
IPC synthase (PI (1-16:0, 2-16:1) ceramide-2' (C26)) | ceramide-2' (C26) [Golgi] + 1-phosphatidyl-1D-myo-inositol (1-16:0, 2-16:1) [Golgi membrane] => inositol-P-ceramide B' (C26) [Golgi] + diglyceride (1-16:0, 2-16:1) [Golgi membrane] | several | - | KEI1 and AUR1 | -
inositol-P-ceramide B' (C26) [Golgi] SLIME rxn | inositol-P-ceramide B' (C26) [Golgi] => 0.938317 inositol-P-ceramide backbone [Golgi] + 0.284483 C18:0 chain [cytoplasm] + 0.396698 C26:0 chain [cytoplasm] | several | - | - | -
IPC transport | inositol-P-ceramide B' (C26) [Golgi] <=> inositol-P-ceramide B' (C26) [endoplasmic reticulum] | several | - | - | -
IPC synthase (PI (1-16:1, 2-16:1) ceramide-2' (C26)) | ceramide-2' (C26) [Golgi] + 1-phosphatidyl-1D-myo-inositol (1-16:1, 2-16:1) [Golgi membrane] => inositol-P-ceramide B' (C26) [Golgi] + diglyceride (1-16:1, 2-16:1) [Golgi membrane] | several | - | KEI1 and AUR1 | -
IPC synthase (PI (1-18:0, 2-16:1) ceramide-2' (C26)) | ceramide-2' (C26) [Golgi] + 1-phosphatidyl-1D-myo-inositol (1-18:0, 2-16:1) [Golgi membrane] => inositol-P-ceramide B' (C26) [Golgi] + diglyceride (1-18:0, 2-16:1) [Golgi membrane] | several | - | KEI1 and AUR1 | -
IPC synthase (PI (1-18:1, 2-16:1) ceramide-2' (C26)) | ceramide-2' (C26) [Golgi] + 1-phosphatidyl-1D-myo-inositol (1-18:1, 2-16:1) [Golgi membrane] => inositol-P-ceramide B' (C26) [Golgi] + diglyceride (1-18:1, 2-16:1) [Golgi membrane] | several | - | KEI1 and AUR1 | -
IPC synthase (PI (1-16:0, 2-18:1) ceramide-2' (C26)) | ceramide-2' (C26) [Golgi] + 1-phosphatidyl-1D-myo-inositol (1-16:0, 2-18:1) [Golgi membrane] => inositol-P-ceramide B' (C26) [Golgi] + diglyceride (1-16:0, 2-18:1) [Golgi membrane] | several | - | KEI1 and AUR1 | -
IPC synthase (PI (1-16:1, 2-18:1) ceramide-2' (C26)) | ceramide-2' (C26) [Golgi] + 1-phosphatidyl-1D-myo-inositol (1-16:1, 2-18:1) [Golgi membrane] => inositol-P-ceramide B' (C26) [Golgi] + diglyceride (1-16:1, 2-18:1) [Golgi membrane] | several | - | KEI1 and AUR1 | -
IPC synthase (PI (1-18:0, 2-18:1) ceramide-2' (C26)) | ceramide-2' (C26) [Golgi] + 1-phosphatidyl-1D-myo-inositol (1-18:0, 2-18:1) [Golgi membrane] => inositol-P-ceramide B' (C26) [Golgi] + diglyceride (1-18:0, 2-18:1) [Golgi membrane] | several | - | KEI1 and AUR1 | -
IPC synthase (PI (1-18:1, 2-18:1) ceramide-2' (C26)) | ceramide-2' (C26) [Golgi] + 1-phosphatidyl-1D-myo-inositol (1-18:1, 2-18:1) [Golgi membrane] => inositol-P-ceramide B' (C26) [Golgi] + diglyceride (1-18:1, 2-18:1) [Golgi membrane] | several | - | KEI1 and AUR1 | -
ceramide-2' (C26) [Golgi] SLIME rxn | ceramide-2' (C26) [Golgi] => 0.284483 C18:0 chain [cytoplasm] + 0.396698 C26:0 chain [cytoplasm] + 0.696195 ceramide backbone [Golgi] | several | - | - | -
ceramide-3 (Phytosphingosine:n-C24:0OH) transport | ceramide-3 (C24) [endoplasmic reticulum] <=> ceramide-3 (C24) [Golgi] | several | - | - | -
IPC synthase (PI (1-16:0, 2-16:1) ceramide-3 (C24)) | ceramide-3 (C24) [Golgi] + 1-phosphatidyl-1D-myo-inositol (1-16:0, 2-16:1) [Golgi membrane] => inositol-P-ceramide C (C24) [Golgi] + diglyceride (1-16:0, 2-16:1) [Golgi membrane] | several | - | KEI1 and AUR1 | -
inositol-P-ceramide C (C24) [Golgi] SLIME rxn | inositol-P-ceramide C (C24) [Golgi] => 0.926263 inositol-P-ceramide backbone [Golgi] + 0.284483 C18:0 chain [cytoplasm] + 0.368644 C24:0 chain [cytoplasm] | several | - | - | -
IPC transport | inositol-P-ceramide C (C24) [Golgi] <=> inositol-P-ceramide C (C24) [endoplasmic reticulum] | several | - | - | -
IPC synthase (PI (1-16:1, 2-16:1) ceramide-3 (C24)) | ceramide-3 (C24) [Golgi] + 1-phosphatidyl-1D-myo-inositol (1-16:1, 2-16:1) [Golgi membrane] => inositol-P-ceramide C (C24) [Golgi] + diglyceride (1-16:1, 2-16:1) [Golgi membrane] | several | - | KEI1 and AUR1 | -
IPC synthase (PI (1-18:0, 2-16:1) ceramide-3 (C24)) | ceramide-3 (C24) [Golgi] + 1-phosphatidyl-1D-myo-inositol (1-18:0, 2-16:1) [Golgi membrane] => inositol-P-ceramide C (C24) [Golgi] + diglyceride (1-18:0, 2-16:1) [Golgi membrane] | several | - | KEI1 and AUR1 | -
IPC synthase (PI (1-18:1, 2-16:1) ceramide-3 (C24)) | ceramide-3 (C24) [Golgi] + 1-phosphatidyl-1D-myo-inositol (1-18:1, 2-16:1) [Golgi membrane] => inositol-P-ceramide C (C24) [Golgi] + diglyceride (1-18:1, 2-16:1) [Golgi membrane] | several | - | KEI1 and AUR1 | -
IPC synthase (PI (1-16:0, 2-18:1) ceramide-3 (C24)) | ceramide-3 (C24) [Golgi] + 1-phosphatidyl-1D-myo-inositol (1-16:0, 2-18:1) [Golgi membrane] => inositol-P-ceramide C (C24) [Golgi] + diglyceride (1-16:0, 2-18:1) [Golgi membrane] | several | - | KEI1 and AUR1 | -
IPC synthase (PI (1-16:1, 2-18:1) ceramide-3 (C24)) | ceramide-3 (C24) [Golgi] + 1-phosphatidyl-1D-myo-inositol (1-16:1, 2-18:1) [Golgi membrane] => inositol-P-ceramide C (C24) [Golgi] + diglyceride (1-16:1, 2-18:1) [Golgi membrane] | several | - | KEI1 and AUR1 | -
IPC synthase (PI (1-18:0, 2-18:1) ceramide-3 (C24)) | ceramide-3 (C24) [Golgi] + 1-phosphatidyl-1D-myo-inositol (1-18:0, 2-18:1) [Golgi membrane] => inositol-P-ceramide C (C24) [Golgi] + diglyceride (1-18:0, 2-18:1) [Golgi membrane] | several | - | KEI1 and AUR1 | -
IPC synthase (PI (1-18:1, 2-18:1) ceramide-3 (C24)) | ceramide-3 (C24) [Golgi] + 1-phosphatidyl-1D-myo-inositol (1-18:1, 2-18:1) [Golgi membrane] => inositol-P-ceramide C (C24) [Golgi] + diglyceride (1-18:1, 2-18:1) [Golgi membrane] | several | - | KEI1 and AUR1 | -
ceramide-3 (C24) [Golgi] SLIME rxn | ceramide-3 (C24) [Golgi] => 0.284483 C18:0 chain [cytoplasm] + 0.368644 C24:0 chain [cytoplasm] + 0.684141 ceramide backbone [Golgi] | several | - | - | -
ceramide-3 (Phytosphingosine:n-C26:0OH) transport | ceramide-3 (C26) [endoplasmic reticulum] <=> ceramide-3 (C26) [Golgi] | several | - | - | -
IPC synthase (PI (1-16:0, 2-16:1) ceramide-3 (C26)) | ceramide-3 (C26) [Golgi] + 1-phosphatidyl-1D-myo-inositol (1-16:0, 2-16:1) [Golgi membrane] => inositol-P-ceramide C (C26) [Golgi] + diglyceride (1-16:0, 2-16:1) [Golgi membrane] | several | - | KEI1 and AUR1 | -
inositol-P-ceramide C (C26) [Golgi] SLIME rxn | inositol-P-ceramide C (C26) [Golgi] => 0.954317 inositol-P-ceramide backbone [Golgi] + 0.284483 C18:0 chain [cytoplasm] + 0.396698 C26:0 chain [cytoplasm] | several | - | - | -
IPC transport | inositol-P-ceramide C (C26) [Golgi] <=> inositol-P-ceramide C (C26) [endoplasmic reticulum] | several | - | - | -
IPC synthase (PI (1-16:1, 2-16:1) ceramide-3 (C26)) | ceramide-3 (C26) [Golgi] + 1-phosphatidyl-1D-myo-inositol (1-16:1, 2-16:1) [Golgi membrane] => inositol-P-ceramide C (C26) [Golgi] + diglyceride (1-16:1, 2-16:1) [Golgi membrane] | several | - | KEI1 and AUR1 | -
IPC synthase (PI (1-18:0, 2-16:1) ceramide-3 (C26)) | ceramide-3 (C26) [Golgi] + 1-phosphatidyl-1D-myo-inositol (1-18:0, 2-16:1) [Golgi membrane] => inositol-P-ceramide C (C26) [Golgi] + diglyceride (1-18:0, 2-16:1) [Golgi membrane] | several | - | KEI1 and AUR1 | -
IPC synthase (PI (1-18:1, 2-16:1) ceramide-3 (C26)) | ceramide-3 (C26) [Golgi] + 1-phosphatidyl-1D-myo-inositol (1-18:1, 2-16:1) [Golgi membrane] => inositol-P-ceramide C (C26) [Golgi] + diglyceride (1-18:1, 2-16:1) [Golgi membrane] | several | - | KEI1 and AUR1 | -
IPC synthase (PI (1-16:0, 2-18:1) ceramide-3 (C26)) | ceramide-3 (C26) [Golgi] + 1-phosphatidyl-1D-myo-inositol (1-16:0, 2-18:1) [Golgi membrane] => inositol-P-ceramide C (C26) [Golgi] + diglyceride (1-16:0, 2-18:1) [Golgi membrane] | several | - | KEI1 and AUR1 | -
IPC synthase (PI (1-16:1, 2-18:1) ceramide-3 (C26)) | ceramide-3 (C26) [Golgi] + 1-phosphatidyl-1D-myo-inositol (1-16:1, 2-18:1) [Golgi membrane] => inositol-P-ceramide C (C26) [Golgi] + diglyceride (1-16:1, 2-18:1) [Golgi membrane] | several | - | KEI1 and AUR1 | -
IPC synthase (PI (1-18:0, 2-18:1) ceramide-3 (C26)) | ceramide-3 (C26) [Golgi] + 1-phosphatidyl-1D-myo-inositol (1-18:0, 2-18:1) [Golgi membrane] => inositol-P-ceramide C (C26) [Golgi] + diglyceride (1-18:0, 2-18:1) [Golgi membrane] | several | - | KEI1 and AUR1 | -
IPC synthase (PI (1-18:1, 2-18:1) ceramide-3 (C26)) | ceramide-3 (C26) [Golgi] + 1-phosphatidyl-1D-myo-inositol (1-18:1, 2-18:1) [Golgi membrane] => inositol-P-ceramide C (C26) [Golgi] + diglyceride (1-18:1, 2-18:1) [Golgi membrane] | several | - | KEI1 and AUR1 | -
ceramide-3 (C26) [Golgi] SLIME rxn | ceramide-3 (C26) [Golgi] => 0.284483 C18:0 chain [cytoplasm] + 0.396698 C26:0 chain [cytoplasm] + 0.712194 ceramide backbone [Golgi] | several | - | - | -
coenzyme A transport | CoA [cytoplasm] => CoA [mitochondrion] | several | - | LEU5 | -
cytidine transport | H+ [extracellular] + cytidine [extracellular] => H+ [cytoplasm] + cytidine [cytoplasm] | several | - | FUN26 | -
cytosine transport | H+ [extracellular] + cytosine [extracellular] => H+ [cytoplasm] + cytosine [cytoplasm] | several | - | FCY2 | -
cytosine transport | H+ [extracellular] + cytosine [extracellular] => H+ [cytoplasm] + cytosine [cytoplasm] | several | - | FCY21 | -
cytosine transport | H+ [extracellular] + cytosine [extracellular] => H+ [cytoplasm] + cytosine [cytoplasm] | several | - | FCY22 | -
cytosine transport | H+ [extracellular] + cytosine [extracellular] => H+ [cytoplasm] + cytosine [cytoplasm] | several | - | TPN1 | -
D-fructose transport | H+ [extracellular] + D-fructose [extracellular] => H+ [cytoplasm] + D-fructose [cytoplasm] | several | - | HXT15 | -
Probable metabolite transport protein YBR241C | D-fructose [cytoplasm] => D-fructose [vacuole] | several | - | VVS1 | -
Probable metabolite transport protein YBR241C | D-fructose [vacuole] => D-fructose [cytoplasm] | several | - | VVS1 | -
Probable metabolite transport protein YBR241C | D-fructose [cytoplasm] => D-fructose [vacuole] | several | - | VPS73 | -
Probable metabolite transport protein YBR241C | D-fructose [vacuole] => D-fructose [cytoplasm] | several | - | VPS73 | -
D-fructose transport | H+ [extracellular] + D-fructose [extracellular] => H+ [cytoplasm] + D-fructose [cytoplasm] | several | - | HXT8 | -
D-fructose transport | H+ [extracellular] + D-fructose [extracellular] => H+ [cytoplasm] + D-fructose [cytoplasm] | several | - | HXT9 | -
D-fructose transport | H+ [extracellular] + D-fructose [extracellular] => H+ [cytoplasm] + D-fructose [cytoplasm] | several | - | HXT16 | -
D-fructose transport | H+ [extracellular] + D-fructose [extracellular] => H+ [cytoplasm] + D-fructose [cytoplasm] | several | - | HXT2 | -
D-fructose transport | H+ [extracellular] + D-fructose [extracellular] => H+ [cytoplasm] + D-fructose [cytoplasm] | several | - | HXT17 | -
D-fructose transport | H+ [extracellular] + D-fructose [extracellular] => H+ [cytoplasm] + D-fructose [cytoplasm] | several | - | HXT11 | -
D-fructose transport | H+ [extracellular] + D-fructose [extracellular] => H+ [cytoplasm] + D-fructose [cytoplasm] | several | - | HXT7 | -
D-fructose transport | H+ [extracellular] + D-fructose [extracellular] => H+ [cytoplasm] + D-fructose [cytoplasm] | several | - | HXT6 | -
D-fructose transport | H+ [extracellular] + D-fructose [extracellular] => H+ [cytoplasm] + D-fructose [cytoplasm] | several | - | HXT3 | -
D-fructose transport | H+ [extracellular] + D-fructose [extracellular] => H+ [cytoplasm] + D-fructose [cytoplasm] | several | - | HXT13 | -
D-fructose transport | H+ [extracellular] + D-fructose [extracellular] => H+ [cytoplasm] + D-fructose [cytoplasm] | several | - | HXT10 | -
D-fructose transport | H+ [extracellular] + D-fructose [extracellular] => H+ [cytoplasm] + D-fructose [cytoplasm] | several | - | HXT4 | -
D-fructose transport | H+ [extracellular] + D-fructose [extracellular] => H+ [cytoplasm] + D-fructose [cytoplasm] | several | - | HXT1 | -
D-fructose transport | H+ [extracellular] + D-fructose [extracellular] => H+ [cytoplasm] + D-fructose [cytoplasm] | several | - | HXT5 | -
D-galactose transport | H+ [extracellular] + D-galactose [extracellular] => H+ [cytoplasm] + D-galactose [cytoplasm] | several | - | STL1 | -
Probable metabolite transport protein YBR241C | D-galactose [cytoplasm] => D-galactose [vacuole] | several | - | VVS1 | -
Probable metabolite transport protein YBR241C | D-galactose [vacuole] => D-galactose [cytoplasm] | several | - | VVS1 | -
Probable metabolite transport protein YBR241C | D-galactose [cytoplasm] => D-galactose [vacuole] | several | - | VPS73 | -
Probable metabolite transport protein YBR241C | D-galactose [vacuole] => D-galactose [cytoplasm] | several | - | VPS73 | -
D-galactose transport | H+ [extracellular] + D-galactose [extracellular] => H+ [cytoplasm] + D-galactose [cytoplasm] | several | - | HXT10 | -
D-galactose transport | H+ [extracellular] + D-galactose [extracellular] => H+ [cytoplasm] + D-galactose [cytoplasm] | several | - | HXT9 | -
D-galactose transport | H+ [extracellular] + D-galactose [extracellular] => H+ [cytoplasm] + D-galactose [cytoplasm] | several | - | GAL2 | -
D-galactose transport | H+ [extracellular] + D-galactose [extracellular] => H+ [cytoplasm] + D-galactose [cytoplasm] | several | - | HXT14 | -
D-galactose transport | H+ [extracellular] + D-galactose [extracellular] => H+ [cytoplasm] + D-galactose [cytoplasm] | several | - | HXT11 | -
D-mannose transport | H+ [extracellular] + D-mannose [extracellular] => H+ [cytoplasm] + D-mannose [cytoplasm] | several | - | HXT15 | -
D_mannose transport | D-mannose [cytoplasm] <=> D-mannose [endoplasmic reticulum] | several | - | - | -
D-Mannose transport to Golgi | D-mannose [cytoplasm] <=> D-mannose [Golgi] | several | - | - | -
D-mannose transport | H+ [extracellular] + D-mannose [extracellular] => H+ [cytoplasm] + D-mannose [cytoplasm] | several | - | HXT8 | -
D-mannose transport | H+ [extracellular] + D-mannose [extracellular] => H+ [cytoplasm] + D-mannose [cytoplasm] | several | - | HXT9 | -
D-mannose transport | H+ [extracellular] + D-mannose [extracellular] => H+ [cytoplasm] + D-mannose [cytoplasm] | several | - | HXT16 | -
D-mannose transport | H+ [extracellular] + D-mannose [extracellular] => H+ [cytoplasm] + D-mannose [cytoplasm] | several | - | HXT2 | -
D-mannose transport | H+ [extracellular] + D-mannose [extracellular] => H+ [cytoplasm] + D-mannose [cytoplasm] | several | - | HXT17 | -
D-mannose transport | H+ [extracellular] + D-mannose [extracellular] => H+ [cytoplasm] + D-mannose [cytoplasm] | several | - | HXT11 | -
D-mannose transport | H+ [extracellular] + D-mannose [extracellular] => H+ [cytoplasm] + D-mannose [cytoplasm] | several | - | HXT7 | -
D-mannose transport | H+ [extracellular] + D-mannose [extracellular] => H+ [cytoplasm] + D-mannose [cytoplasm] | several | - | HXT6 | -
D-mannose transport | H+ [extracellular] + D-mannose [extracellular] => H+ [cytoplasm] + D-mannose [cytoplasm] | several | - | HXT3 | -
D-mannose transport | H+ [extracellular] + D-mannose [extracellular] => H+ [cytoplasm] + D-mannose [cytoplasm] | several | - | HXT13 | -
D-mannose transport | H+ [extracellular] + D-mannose [extracellular] => H+ [cytoplasm] + D-mannose [cytoplasm] | several | - | HXT10 | -
D-mannose transport | H+ [extracellular] + D-mannose [extracellular] => H+ [cytoplasm] + D-mannose [cytoplasm] | several | - | HXT4 | -
D-mannose transport | H+ [extracellular] + D-mannose [extracellular] => H+ [cytoplasm] + D-mannose [cytoplasm] | several | - | HXT1 | -
D-mannose transport | H+ [extracellular] + D-mannose [extracellular] => H+ [cytoplasm] + D-mannose [cytoplasm] | several | - | HXT5 | -
fadH2 transport | FADH2 [mitochondrion] => FADH2 [cytoplasm] | several | - | FLX1 | -
folic acid transport | folate [extracellular] <=> folate [cytoplasm] | several | - | - | -
glucose transport | D-glucose [extracellular] => D-glucose [cytoplasm] | several | - | HXT15 | -
glucose transport, vacuolar | D-glucose [cytoplasm] => D-glucose [vacuole] | several | - | VVS1 | -
glucose transport, vacuolar | D-glucose [vacuole] => D-glucose [cytoplasm] | several | - | VVS1 | -
glucose transport, vacuolar | D-glucose [cytoplasm] => D-glucose [vacuole] | several | - | VPS73 | -
glucose transport, vacuolar | D-glucose [vacuole] => D-glucose [cytoplasm] | several | - | VPS73 | -
D_glucose transport | D-glucose [cytoplasm] <=> D-glucose [endoplasmic reticulum] | several | - | - | -
glucose transport | D-glucose [extracellular] => D-glucose [cytoplasm] | several | - | HXT1 | -
glucose transport | D-glucose [extracellular] => D-glucose [cytoplasm] | several | - | HXT5 | -
glucose transport | D-glucose [extracellular] => D-glucose [cytoplasm] | several | - | HXT8 | -
glucose transport | D-glucose [extracellular] => D-glucose [cytoplasm] | several | - | HXT9 | -
glucose transport | D-glucose [extracellular] => D-glucose [cytoplasm] | several | - | HXT16 | -
glucose transport | D-glucose [extracellular] => D-glucose [cytoplasm] | several | - | MPH3 | -
glucose transport | D-glucose [extracellular] => D-glucose [cytoplasm] | several | - | GAL2 | -
glucose transport | D-glucose [extracellular] => D-glucose [cytoplasm] | several | - | HXT2 | -
glucose transport | D-glucose [extracellular] => D-glucose [cytoplasm] | several | - | HXT17 | -
glucose transport | D-glucose [extracellular] => D-glucose [cytoplasm] | several | - | HXT11 | -
glucose transport | D-glucose [extracellular] => D-glucose [cytoplasm] | several | - | MPH2 | -
glucose transport | D-glucose [extracellular] => D-glucose [cytoplasm] | several | - | CIN10 | -
glucose transport | D-glucose [extracellular] => D-glucose [cytoplasm] | several | - | HXT7 | -
glucose transport | D-glucose [extracellular] => D-glucose [cytoplasm] | several | - | HXT6 | -
glucose transport | D-glucose [extracellular] => D-glucose [cytoplasm] | several | - | HXT3 | -
glucose transport | D-glucose [extracellular] => D-glucose [cytoplasm] | several | - | STL1 | -
glucose transport | D-glucose [extracellular] => D-glucose [cytoplasm] | several | - | HXT13 | -
glucose transport | D-glucose [extracellular] => D-glucose [cytoplasm] | several | - | HXT10 | -
glucose transport | D-glucose [extracellular] => D-glucose [cytoplasm] | several | - | HXT4 | -
glutathione transport | glutathione [extracellular] => glutathione [cytoplasm] | several | - | OPT1 | -
reduced glutathione via ABC system | H2O [cytoplasm] + ATP [cytoplasm] + glutathione [cytoplasm] => H+ [cytoplasm] + phosphate [cytoplasm] + ADP [cytoplasm] + glutathione [vacuole] | several | - | YCF1 | -
glutathione transport | glutathione [vacuole] => glutathione [cytoplasm] | several | - | YCF1 | -
glutathione transport | glutathione [cytoplasm] => glutathione [vacuole] | several | - | YCF1 | -
glutathione transport | glutathione [vacuole] => glutathione [cytoplasm] | several | - | BPT1 | -
glutathione transport | glutathione [cytoplasm] => glutathione [vacuole] | several | - | BPT1 | -
glutathione transport | glutathione [cytoplasm] <=> glutathione [endoplasmic reticulum] | several | - | - | -
glycogen vacuolar 'transport' via autophagy | glycogen [cytoplasm] => glycogen [vacuole] | several | - | - | -
GTP/GDP translocase | H+ [cytoplasm] + GDP [mitochondrion] + GTP [cytoplasm] => H+ [mitochondrion] + GTP [mitochondrion] + GDP [cytoplasm] | several | - | GGC1 | -
inositol transport | H+ [extracellular] + myo-inositol [extracellular] => H+ [cytoplasm] + myo-inositol [cytoplasm] | several | - | ITR1 | -
myo-inositol transport, cytoplasm-ER membrane | myo-inositol [cytoplasm] <=> myo-inositol [endoplasmic reticulum membrane] | several | - | - | -
inositol transport | H+ [extracellular] + myo-inositol [extracellular] => H+ [cytoplasm] + myo-inositol [cytoplasm] | several | - | ITR2 | -
iron (II) transport | iron(2+) [extracellular] => iron(2+) [cytoplasm] | several | - | FET4 | -
iron (II) transport | iron(2+) [cytoplasm] => iron(2+) [mitochondrion] | several | - | MRS3 | -
iron (II) transport | iron(2+) [cytoplasm] => iron(2+) [mitochondrion] | several | - | MRS4 | -
Fe(II):NADP+ oxidoreductase | H+ [cytoplasm] + NADP(+) [cytoplasm] + 2 iron(2+) [cytoplasm] => NADPH [cytoplasm] + 2 iron(3+) [extracellular] | several | - | FRE8 | -
Fe(II):NADP+ oxidoreductase | NADPH [cytoplasm] + 2 iron(3+) [extracellular] => H+ [cytoplasm] + NADP(+) [cytoplasm] + 2 iron(2+) [cytoplasm] | several | - | FRE8 | -
Fe(II):NADP+ oxidoreductase | H+ [cytoplasm] + NADP(+) [cytoplasm] + 2 iron(2+) [cytoplasm] => NADPH [cytoplasm] + 2 iron(3+) [extracellular] | several | - | FRE2 | -
Fe(II):NADP+ oxidoreductase | NADPH [cytoplasm] + 2 iron(3+) [extracellular] => H+ [cytoplasm] + NADP(+) [cytoplasm] + 2 iron(2+) [cytoplasm] | several | - | FRE2 | -
Fe(II):NADP+ oxidoreductase | H+ [cytoplasm] + NADP(+) [cytoplasm] + 2 iron(2+) [cytoplasm] => NADPH [cytoplasm] + 2 iron(3+) [extracellular] | several | - | FRE1 | -
Fe(II):NADP+ oxidoreductase | NADPH [cytoplasm] + 2 iron(3+) [extracellular] => H+ [cytoplasm] + NADP(+) [cytoplasm] + 2 iron(2+) [cytoplasm] | several | - | FRE1 | -
Fe(II):NADP+ oxidoreductase | H+ [cytoplasm] + NADP(+) [cytoplasm] + 2 iron(2+) [cytoplasm] => NADPH [cytoplasm] + 2 iron(3+) [extracellular] | several | - | FRE4 | -
Fe(II):NADP+ oxidoreductase | NADPH [cytoplasm] + 2 iron(3+) [extracellular] => H+ [cytoplasm] + NADP(+) [cytoplasm] + 2 iron(2+) [cytoplasm] | several | - | FRE4 | -
Fe(II):NADP+ oxidoreductase | H+ [cytoplasm] + NADP(+) [cytoplasm] + 2 iron(2+) [cytoplasm] => NADPH [cytoplasm] + 2 iron(3+) [extracellular] | several | - | FRE7 | -
Fe(II):NADP+ oxidoreductase | NADPH [cytoplasm] + 2 iron(3+) [extracellular] => H+ [cytoplasm] + NADP(+) [cytoplasm] + 2 iron(2+) [cytoplasm] | several | - | FRE7 | -
Fe(II):NADP+ oxidoreductase | H+ [cytoplasm] + NADP(+) [cytoplasm] + 2 iron(2+) [cytoplasm] => NADPH [cytoplasm] + 2 iron(3+) [extracellular] | several | - | FRE3 | -
Fe(II):NADP+ oxidoreductase | NADPH [cytoplasm] + 2 iron(3+) [extracellular] => H+ [cytoplasm] + NADP(+) [cytoplasm] + 2 iron(2+) [cytoplasm] | several | - | FRE3 | -
Fe(II):NADP+ oxidoreductase | H+ [cytoplasm] + NADP(+) [cytoplasm] + 2 iron(2+) [cytoplasm] => NADPH [cytoplasm] + 2 iron(3+) [extracellular] | several | - | FRE5 | -
Fe(II):NADP+ oxidoreductase | NADPH [cytoplasm] + 2 iron(3+) [extracellular] => H+ [cytoplasm] + NADP(+) [cytoplasm] + 2 iron(2+) [cytoplasm] | several | - | FRE5 | -
Fe(II):NADP+ oxidoreductase | H+ [cytoplasm] + NADP(+) [cytoplasm] + 2 iron(2+) [cytoplasm] => NADPH [cytoplasm] + 2 iron(3+) [vacuole] | several | - | FRE6 | -
Fe(II):NADP+ oxidoreductase | NADPH [cytoplasm] + 2 iron(3+) [vacuole] => H+ [cytoplasm] + NADP(+) [cytoplasm] + 2 iron(2+) [cytoplasm] | several | - | FRE6 | -
NADP(+) transport | NADP(+) [cytoplasm] <=> NADP(+) [endoplasmic reticulum] | several | - | - | -
NADP(+) transport, cytoplasm-ER membrane | NADP(+) [cytoplasm] <=> NADP(+) [endoplasmic reticulum membrane] | several | - | - | -
NADP(+) transport, cytoplasm-lipid particle | NADP(+) [cytoplasm] <=> NADP(+) [lipid particle] | several | - | - | -
SAM transporting into nucleus | NADP(+) [cytoplasm] => NADP(+) [nucleus] | several | - | - | -
SAM transporting from nucleus | NADP(+) [nucleus] => NADP(+) [cytoplasm] | several | - | - | -
iron (II) transport | iron(2+) [extracellular] => iron(2+) [cytoplasm] | several | - | FET3 | -
isoamyl acetate transport | isoamyl acetate [cytoplasm] => isoamyl acetate [extracellular] | several | - | - | -
isobutyl acetate transport | isobutyl acetate [cytoplasm] => isobutyl acetate [extracellular] | several | - | - | -
isopentenyl diphosphate transport | isopentenyl diphosphate [cytoplasm] <=> isopentenyl diphosphate [mitochondrion] | several | - | - | -
L-aspartate transport | H+ [vacuole] + L-aspartate [vacuole] => H+ [cytoplasm] + L-aspartate [cytoplasm] | several | - | AVT6 | -
L-aspartate transport | H+ [cytoplasm] + L-aspartate [cytoplasm] => H+ [extracellular] + L-aspartate [extracellular] | several | - | AGP3 | -
L-aspartate transport | H+ [extracellular] + L-aspartate [extracellular] => H+ [cytoplasm] + L-aspartate [cytoplasm] | several | - | AGP3 | -
L-aspartate transport | H+ [cytoplasm] + L-aspartate [cytoplasm] => H+ [extracellular] + L-aspartate [extracellular] | several | - | GAP1 | -
L-aspartate transport | H+ [extracellular] + L-aspartate [extracellular] => H+ [cytoplasm] + L-aspartate [cytoplasm] | several | - | GAP1 | -
L-aspartate transport | H+ [cytoplasm] + L-aspartate [cytoplasm] => H+ [extracellular] + L-aspartate [extracellular] | several | - | DIP5 | -
L-aspartate transport | H+ [extracellular] + L-aspartate [extracellular] => H+ [cytoplasm] + L-aspartate [cytoplasm] | several | - | DIP5 | -

Subsystem: Transport